Biosynthesis of cofactors - Bradyrhizobium genosp. A
KEGG pathway bgea01240
Organism: Bradyrhizobium genosp. A (Prokaryotes > Bacteria > Alphaproteobacteria > Bradyrhizobium)
Projected from a reference pathway through KEGG orthologs, so not all of it need apply to this organism.
Only part of this genome's gene assignments is listed here.
Class: Pathway map

[Cobalamin biosynthesis, cobyrinate a,c-diamide => cobalamin (module M00122, complete in this genome)]
Step 1: Cob(II)yrinate a,c diamide => Adenosyl cobyrinate a,c diamide. 2 ATP + 2 Cob(II)yrinate a,c diamide + [Reduced NADPH---hemoprotein reductase] <=> 2 Triphosphate + 2 Adenosyl cobyrinate a,c diamide + [Oxidized NADPH---hemoprotein reductase] (R12184, EC 2.5.1.17). Catalysed by cob(I)alamin adenosyltransferase: cobO (ACP2YP_14965).
Step 2: Adenosyl cobyrinate a,c diamide => Adenosyl cobyrinate hexaamide. Reaction R05225.
Step 3: Adenosyl cobyrinate hexaamide => Adenosyl cobinamide. ATP + Adenosyl cobyrinate hexaamide + (R)-1-Aminopropan-2-ol <=> ADP + Orthophosphate + Adenosyl cobinamide (R07302, EC 6.3.1.10). Catalysed by cobalamin biosynthesis protein CobC: cobD (ACP2YP_14955); adenosylcobinamide-phosphate synthase: cbiB (ACP2YP_14950).
Step 4: Adenosyl cobinamide => Adenosyl cobinamide phosphate. Adenosyl cobinamide + ATP <=> Adenosyl cobinamide phosphate + ADP (R05221, EC 2.7.1.156). Catalysed by adenosylcobinamide kinase / adenosylcobinamide-phosphate guanylyltransferase: cobU (ACP2YP_14945). Alternatively: Adenosyl cobinamide + GTP <=> Adenosyl cobinamide phosphate + GDP (R06558, EC 2.7.1.156). Catalysed by adenosylcobinamide kinase / adenosylcobinamide-phosphate guanylyltransferase: cobU.
Alternative to steps 3-4: Adenosyl cobyrinate hexaamide => Adenosyl cobinamide phosphate. Adenosyl cobyrinate hexaamide + D-1-Aminopropan-2-ol O-phosphate + ATP <=> Adenosyl cobinamide phosphate + ADP + Orthophosphate (R06529, EC 6.3.1.10). Catalysed by cobalamin biosynthesis protein CobC: cobD; adenosylcobinamide-phosphate synthase: cbiB.
Step 5: Adenosyl cobinamide phosphate => Adenosine-GDP-cobinamide. Adenosyl cobinamide phosphate + GTP <=> Adenosine-GDP-cobinamide + Diphosphate (R05222, EC 2.7.7.62). Catalysed by adenosylcobinamide kinase / adenosylcobinamide-phosphate guanylyltransferase: cobU.
Step 6: New starting compound: Dimethylbenzimidazole => N1-(5-Phospho-alpha-D-ribosyl)-5,6-dimethylbenzimidazole. Nicotinate D-ribonucleotide + Dimethylbenzimidazole <=> Nicotinate + N1-(5-Phospho-alpha-D-ribosyl)-5,6-dimethylbenzimidazole + H+ (R04148, EC 2.4.2.21). Catalysed by nicotinate-nucleotide--dimethylbenzimidazole phosphoribosyltransferase: cobT (ACP2YP_15040).
Step 7: N1-(5-Phospho-alpha-D-ribosyl)-5,6-dimethylbenzimidazole => alpha-Ribazole. N1-(5-Phospho-alpha-D-ribosyl)-5,6-dimethylbenzimidazole + H2O <=> alpha-Ribazole + Orthophosphate (R04594, EC 3.1.3.73). Catalysed by alpha-ribazole phosphatase: ACP2YP_24480.
Step 8: Adenosine-GDP-cobinamide + alpha-Ribazole => Cobamide coenzyme. Cobamide coenzyme + GMP <=> Adenosine-GDP-cobinamide + alpha-Ribazole (R05223, EC 2.7.8.26). Catalysed by adenosylcobinamide-GDP ribazoletransferase: cobS (ACP2YP_14940).

[Lipoic acid biosynthesis, plants and bacteria, octanoyl-ACP => dihydrolipoyl-E2/H (module M00881, complete in this genome)]
Step 1: Octanoyl-[acp] => [Lipoyl-carrier protein E2]-N6-octanoyl-L-lysine. Octanoyl-[acp] + Lipoyl-carrier protein E2 <=> [Lipoyl-carrier protein E2]-N6-octanoyl-L-lysine + Acyl-carrier protein (R12427, EC 2.3.1.181). Catalysed by lipoyl(octanoyl) transferase: lipB (ACP2YP_23750).
Step 2: [Lipoyl-carrier protein E2]-N6-octanoyl-L-lysine => Enzyme N6-(dihydrolipoyl)lysine. [Lipoyl-carrier protein E2]-N6-octanoyl-L-lysine + [Fe-S] cluster scaffold protein carrying a [4Fe-4S]2+ cluster + 2 S-Adenosyl-L-methionine + 2 Reduced [2Fe-2S] ferredoxin + 8 H+ <=> Enzyme N6-(dihydrolipoyl)lysine + [Fe-S] cluster scaffold protein + 2 Hydrogen sulfide + 4 Fe2+ + 2 L-Methionine + 2 5'-Deoxyadenosine + 2 Oxidized [2Fe-2S] ferredoxin (R12423, EC 2.8.1.8). Catalysed by lipoyl synthase: lipA (ACP2YP_19840).
Step 3: From the substrate of step 1: Octanoyl-[acp] => [Glycine cleavage system H]-N6-octanoyl-L-lysine. Octanoyl-[acp] + Glycine cleavage system H <=> [Glycine cleavage system H]-N6-octanoyl-L-lysine + Acyl-carrier protein (R12428, EC 2.3.1.181). Catalysed by lipoyl(octanoyl) transferase: lipB.
Step 4: [Glycine cleavage system H]-N6-octanoyl-L-lysine => Dihydrolipoylprotein. [Glycine cleavage system H]-N6-octanoyl-L-lysine + [Fe-S] cluster scaffold protein carrying a [4Fe-4S]2+ cluster + 2 S-Adenosyl-L-methionine + 2 Reduced [2Fe-2S] ferredoxin + 8 H+ <=> Dihydrolipoylprotein + [Fe-S] cluster scaffold protein + 2 Hydrogen sulfide + 4 Fe2+ + 2 L-Methionine + 2 5'-Deoxyadenosine + 2 Oxidized [2Fe-2S] ferredoxin (R12424, EC 2.8.1.8). Catalysed by lipoyl synthase: lipA.

[Pantothenate biosynthesis, valine/L-aspartate => pantothenate (module M00119, complete in this genome)]
Step 1: L-Valine <=> 3-Methyl-2-oxobutanoic acid. Reaction R01214.
Step 2: 3-Methyl-2-oxobutanoic acid => 2-Dehydropantoate. 5,10-Methylenetetrahydrofolate + 3-Methyl-2-oxobutanoic acid + H2O <=> Tetrahydrofolate + 2-Dehydropantoate (R01226, EC 2.1.2.11). Catalysed by 3-methyl-2-oxobutanoate hydroxymethyltransferase: panB (ACP2YP_34640).
Step 3: 2-Dehydropantoate => (R)-Pantoate. Reaction R02472.
Step 4: New starting compound: L-Aspartate => beta-Alanine. L-Aspartate <=> beta-Alanine + CO2 (R00489, EC 4.1.1.11). Catalysed by aspartate 1-decarboxylase: panD (ACP2YP_34660).
Step 5: (R)-Pantoate + beta-Alanine => Pantothenate. ATP + (R)-Pantoate + beta-Alanine <=> AMP + Diphosphate + Pantothenate (R02473, EC 6.3.2.1). Catalysed by pantoate--beta-alanine ligase: panC (ACP2YP_23135), panC (ACP2YP_34635).

[Adenine ribonucleotide biosynthesis, IMP => ADP,ATP (module M00049, complete in this genome)]
Step 1: IMP => N6-(1,2-Dicarboxyethyl)-AMP. Reaction R01135.
Step 2: N6-(1,2-Dicarboxyethyl)-AMP => AMP. N6-(1,2-Dicarboxyethyl)-AMP <=> Fumarate + AMP (R01083, EC 4.3.2.2). Catalysed by adenylosuccinate lyase: purB (ACP2YP_26420).
Step 3: AMP => ADP. Reaction R00127 or R00333.
Step 4: ADP => ATP. ATP + NDP <=> ADP + Nucleoside triphosphate (R00331, EC 2.7.4.6). Catalysed by nucleoside-diphosphate kinase: ndk (ACP2YP_18075).

[Cobalamin biosynthesis, aerobic, uroporphyrinogen III => precorrin 2 => cobyrinate a,c-diamide (module M00925, partly present)]
Step 1: Uroporphyrinogen III => Precorrin 2. 2 S-Adenosyl-L-methionine + Uroporphyrinogen III <=> 2 S-Adenosyl-L-homocysteine + Precorrin 2 (R03194, EC 2.1.1.107). Catalysed by uroporphyrin-III C-methyltransferase / precorrin-2 dehydrogenase / sirohydrochlorin ferrochelatase: cysG (ACP2YP_35785); uroporphyrin-III C-methyltransferase: cobA (ACP2YP_15030).
Step 2: Precorrin 2 => Precorrin 3A. S-Adenosyl-L-methionine + Precorrin 2 <=> S-Adenosyl-L-homocysteine + Precorrin 3A + H+ (R03948, EC 2.1.1.130). Catalysed by precorrin-2/cobalt-factor-2 C20-methyltransferase: ACP2YP_14995.
Step 3: Precorrin 3A => Precorrin 3B. Precorrin 3A + Oxygen + NADH + H+ <=> Precorrin 3B + NAD+ + H2O (R05217, EC 1.14.13.83). Catalysed by precorrin-3B synthase: cobG (ACP2YP_14985).
Step 4: Precorrin 3B => Precorrin 4. S-Adenosyl-L-methionine + Precorrin 3B <=> S-Adenosyl-L-homocysteine + Precorrin 4 (R05180, EC 2.1.1.131). Catalysed by precorrin-3B C17-methyltransferase / cobalt-factor III methyltransferase: cobJ (ACP2YP_15000).
Step 5: Precorrin 4 => Precorrin 5. S-Adenosyl-L-methionine + Precorrin 4 <=> S-Adenosyl-L-homocysteine + Precorrin 5 (R05181, EC 2.1.1.133). Catalysed by precorrin-4/cobalt-precorrin-4 C11-methyltransferase: cobM (ACP2YP_15020).
Step 6: Precorrin 5 => Precorrin 6X. Precorrin 6X + Acetate + S-Adenosyl-L-homocysteine <=> Precorrin 5 + S-Adenosyl-L-methionine + H2O (R05219, EC 2.1.1.152). Catalysed by precorrin-6A synthase: cobF (ACP2YP_15035).
Step 7: Precorrin 6X => Precorrin 6Y. Reaction R05150.
Step 8: Precorrin 6Y => Precorrin 8X. 2 S-Adenosyl-L-methionine + Precorrin 6Y <=> 2 S-Adenosyl-L-homocysteine + Precorrin 8X + CO2 (R05149, EC 2.1.1.132). Catalysed by precorrin-6B C5,15-methyltransferase / cobalt-precorrin-6B C5,C15-methyltransferase: cbiE (ACP2YP_15010).
Step 9: Precorrin 8X <=> Hydrogenobyrinate (R05177, EC 5.4.99.61). Catalysed by precorrin-8X/cobalt-precorrin-8 methylmutase: ACP2YP_14990.
Step 10: Hydrogenobyrinate => Hydrogenobyrinate a,c diamide. Reaction R05224.
Step 11: Hydrogenobyrinate a,c diamide => Cob(II)yrinate a,c diamide. Hydrogenobyrinate a,c diamide + Cobalt ion + ATP + H2O <=> Cob(II)yrinate a,c diamide + Orthophosphate + ADP + H+ (R05227, EC 6.6.1.2). Catalysed by cobaltochelatase CobS: cobS (ACP2YP_03210); cobaltochelatase CobT: cobT (ACP2YP_03215).

[Heme biosynthesis, plants and bacteria, glutamate => heme (module M00121, partly present)]
Step 1: L-Glutamate => L-Glutamyl-tRNA(Glu). tRNA(Glu) + L-Glutamate + ATP <=> L-Glutamyl-tRNA(Glu) + Diphosphate + AMP (R05578, EC 6.1.1.17). Catalysed by glutamyl-tRNA synthetase: gltX (ACP2YP_21575).
Step 2: L-Glutamyl-tRNA(Glu) => (S)-4-Amino-5-oxopentanoate. Reaction R04109.
Step 3: (S)-4-Amino-5-oxopentanoate => 5-Aminolevulinate. Reaction R02272.
Step 4: 5-Aminolevulinate => Porphobilinogen. 2 5-Aminolevulinate <=> Porphobilinogen + 2 H2O (R00036, EC 4.2.1.24). Catalysed by porphobilinogen synthase: hemB (ACP2YP_22555).
Step 5: Porphobilinogen => Hydroxymethylbilane. 4 Porphobilinogen + H2O <=> Hydroxymethylbilane + 4 Ammonia (R00084, EC 2.5.1.61). Catalysed by hydroxymethylbilane synthase: hemC (ACP2YP_09500).
Step 6: Hydroxymethylbilane => Uroporphyrinogen III. Reaction R03165.
Step 7: Uroporphyrinogen III => Coproporphyrinogen III. Uroporphyrinogen III <=> Coproporphyrinogen III + 4 CO2 (R03197, EC 4.1.1.37). Catalysed by uroporphyrinogen decarboxylase: hemE (ACP2YP_09515).
Step 8: Coproporphyrinogen III => Protoporphyrinogen IX. Coproporphyrinogen III + Oxygen <=> Protoporphyrinogen IX + 2 CO2 + 2 H2O (R03220, EC 1.3.3.3). Catalysed by coproporphyrinogen III oxidase: hemF (ACP2YP_10025). Alternatively: Coproporphyrinogen III + 2 S-Adenosyl-L-methionine <=> Protoporphyrinogen IX + 2 CO2 + 2 L-Methionine + 2 5'-Deoxyadenosine (R06895, EC 1.3.98.3). Catalysed by oxygen-independent coproporphyrinogen III oxidase: hemN (ACP2YP_07775).
Step 9: Protoporphyrinogen IX => Protoporphyrin. Reaction R03222 or R09489 or R12605.
Step 10: Protoporphyrin => Heme. Protoporphyrin + Fe2+ <=> Heme + 2 H+ (R00310, EC 4.98.1.1). Catalysed by protoporphyrin/coproporphyrin ferrochelatase: hemH (ACP2YP_05605).

[Siroheme biosynthesis, glutamyl-tRNA => siroheme (module M00846, partly present)]
Step 1: L-Glutamyl-tRNA(Glu) => (S)-4-Amino-5-oxopentanoate. Reaction R04109.
Step 2: (S)-4-Amino-5-oxopentanoate => 5-Aminolevulinate. Reaction R02272.
Step 3: 5-Aminolevulinate => Porphobilinogen. Reaction R00036 (hemB), as in step 4 of module M00121.
Step 4: Porphobilinogen => Hydroxymethylbilane. Reaction R00084 (hemC), as in step 5 of module M00121.
Step 5: Hydroxymethylbilane => Uroporphyrinogen III. Reaction R03165.
Step 6: Uroporphyrinogen III => Precorrin 2. Reaction R03194 (cysG, cobA), as in step 1 of module M00925.
Step 7: Precorrin 2 => Sirohydrochlorin. Precorrin 2 + NAD+ <=> Sirohydrochlorin + NADH + H+ (R03947, EC 1.3.1.76). Catalysed by uroporphyrin-III C-methyltransferase / precorrin-2 dehydrogenase / sirohydrochlorin ferrochelatase: cysG.
Step 8: Sirohydrochlorin => Siroheme. Siroheme + 2 H+ <=> Fe2+ + Sirohydrochlorin (R02864, EC 4.99.1.4). Catalysed by uroporphyrin-III C-methyltransferase / precorrin-2 dehydrogenase / sirohydrochlorin ferrochelatase: cysG.

[Pyrimidine ribonucleotide biosynthesis, UMP => UDP/UTP,CDP/CTP (module M00052, partly present)]
Step 1: UMP <=> UDP. ATP + UMP <=> ADP + UDP (R00158, EC 2.7.4.22). Catalysed by uridylate kinase: pyrH (ACP2YP_21670).
Step 2: UDP <=> UTP. ATP + UDP <=> ADP + UTP (R00156, EC 2.7.4.6). Catalysed by nucleoside-diphosphate kinase: ndk.
Step 3: UTP => CTP. Reaction R00571 or R00573.
Step 4: CTP <=> CDP. ATP + CDP <=> ADP + CTP (R00570, EC 2.7.4.6). Catalysed by nucleoside-diphosphate kinase: ndk.

[C1-unit interconversion, prokaryotes (module M00140, partly present)]
Step 1: Tetrahydrofolate => 5,10-Methylenetetrahydrofolate. 5,10-Methylenetetrahydrofolate + Glycine + H2O <=> Tetrahydrofolate + L-Serine (R00945, EC 2.1.2.1). Catalysed by glycine hydroxymethyltransferase: glyA (ACP2YP_22515).
Step 2: 5,10-Methylenetetrahydrofolate <=> 5,10-Methenyltetrahydrofolate. 5,10-Methylenetetrahydrofolate + NADP+ <=> 5,10-Methenyltetrahydrofolate + NADPH (R01220, EC 1.5.1.5). Catalysed by methylenetetrahydrofolate dehydrogenase (NADP+) / methenyltetrahydrofolate cyclohydrolase: folD (ACP2YP_01830), folD (ACP2YP_33945).
Step 3: 5,10-Methenyltetrahydrofolate <=> 10-Formyltetrahydrofolate. 5,10-Methenyltetrahydrofolate + H2O <=> 10-Formyltetrahydrofolate + H+ (R01655, EC 3.5.4.9). Catalysed by methylenetetrahydrofolate dehydrogenase (NADP+) / methenyltetrahydrofolate cyclohydrolase: folD.
Step 4: 10-Formyltetrahydrofolate => Tetrahydrofolate. Reaction R00943.

[Further reactions]
Cobalt-sirohydrochlorin => Cobalt-factor III. Cobalt-sirohydrochlorin + S-Adenosyl-L-methionine <=> Cobalt-factor III + S-Adenosyl-L-homocysteine (R05808, EC 2.1.1.151). Catalysed by precorrin-2/cobalt-factor-2 C20-methyltransferase: ACP2YP_14995.
Cobalt-factor III => Cobalt-precorrin 4. S-Adenosyl-L-methionine + Cobalt-factor III + Reduced acceptor <=> S-Adenosyl-L-homocysteine + Cobalt-precorrin 4 + Acceptor (R11580, EC 2.1.1.272). Catalysed by precorrin-3B C17-methyltransferase / cobalt-factor III methyltransferase: cobJ.
Cobalt-precorrin 4 => Cobalt-precorrin 5A. Cobalt-precorrin 4 + S-Adenosyl-L-methionine <=> Cobalt-precorrin 5A + S-Adenosyl-L-homocysteine (R05810, EC 2.1.1.271). Catalysed by precorrin-4/cobalt-precorrin-4 C11-methyltransferase: cobM.
Cobalt-dihydro-precorrin 6 => Cobalt-precorrin 7. Cobalt-dihydro-precorrin 6 + S-Adenosyl-L-methionine <=> Cobalt-precorrin 7 + S-Adenosyl-L-homocysteine + CO2 (R07774, EC 2.1.1.196). Catalysed by precorrin-6B C5,15-methyltransferase / cobalt-precorrin-6B C5,C15-methyltransferase: cbiE.
Cobalt-precorrin 7 => Cobalt-precorrin 8. Cobalt-precorrin 7 + S-Adenosyl-L-methionine <=> Cobalt-precorrin 8 + S-Adenosyl-L-homocysteine (R07775, EC 2.1.1.289). Catalysed by precorrin-6B C5,15-methyltransferase / cobalt-precorrin-6B C5,C15-methyltransferase: cbiE.
Cobalt-precorrin 8 <=> Cobyrinate (R05814, EC 5.4.99.60). Catalysed by precorrin-8X/cobalt-precorrin-8 methylmutase: ACP2YP_14990.
3-Ketoglutaryl-[acp] methyl ester => 3-Hydroxyglutaryl-[acp] methyl ester. 3-Ketoglutaryl-[acp] methyl ester + NADPH + H+ <=> 3-Hydroxyglutaryl-[acp] methyl ester + NADP+ (R10116, EC 1.1.1.100). Catalysed by 3-oxoacyl-[acyl-carrier protein] reductase: ACP2YP_02470, fabG (ACP2YP_17920).
Enoylglutaryl-[acp] methyl ester => Glutaryl-[acp] methyl ester. Enoylglutaryl-[acp] methyl ester + NADPH + H+ <=> Glutaryl-[acp] methyl ester + NADP+ (R10118, EC 1.3.1.10). Catalysed by enoyl-[acyl-carrier protein] reductase I: fabI (ACP2YP_00255), fabI (ACP2YP_10795), fabI (ACP2YP_23705).
3-Ketopimeloyl-[acp] methyl ester => 3-Hydroxypimeloyl-[acp] methyl ester. 3-Ketopimeloyl-[acp] methyl ester + NADPH + H+ <=> 3-Hydroxypimeloyl-[acp] methyl ester + NADP+ (R10120, EC 1.1.1.100). Catalysed by 3-oxoacyl-[acyl-carrier protein] reductase: ACP2YP_02470, fabG.
Enoylpimeloyl-[acp] methyl ester => Pimeloyl-[acyl-carrier protein] methyl ester. Enoylpimeloyl-[acp] methyl ester + NADPH + H+ <=> Pimeloyl-[acyl-carrier protein] methyl ester + NADP+ (R10122, EC 1.3.1.10). Catalysed by enoyl-[acyl-carrier protein] reductase I: fabI.
GTP => 2,5-Diamino-6-(5-phospho-D-ribosylamino)pyrimidin-4(3H)-one. GTP + 4 H2O <=> Formate + 2,5-Diamino-6-(5-phospho-D-ribosylamino)pyrimidin-4(3H)-one + 2 Orthophosphate (R00425, EC 3.5.4.25). Catalysed by 3,4-dihydroxy 2-butanone 4-phosphate synthase / GTP cyclohydrolase II: ribB (ACP2YP_10715).
2,5-Diamino-6-(5-phospho-D-ribosylamino)pyrimidin-4(3H)-one => 5-Amino-6-(5'-phosphoribosylamino)uracil. 2,5-Diamino-6-(5-phospho-D-ribosylamino)pyrimidin-4(3H)-one + H2O <=> 5-Amino-6-(5'-phosphoribosylamino)uracil + Ammonia (R03459, EC 3.5.4.26). Catalysed by diaminohydroxyphosphoribosylaminopyrimidine deaminase / 5-amino-6-(5-phosphoribosylamino)uracil reductase: ribD (ACP2YP_22505).
5-Amino-6-(5'-phosphoribosylamino)uracil => 5-Amino-6-(5'-phospho-D-ribitylamino)uracil. 5-Amino-6-(5'-phospho-D-ribitylamino)uracil + NADP+ <=> 5-Amino-6-(5'-phosphoribosylamino)uracil + NADPH + H+ (R03458, EC 1.1.1.193). Catalysed by diaminohydroxyphosphoribosylaminopyrimidine deaminase / 5-amino-6-(5-phosphoribosylamino)uracil reductase: ribD.
D-Ribulose 5-phosphate => L-3,4-Dihydroxybutan-2-one 4-phosphate. D-Ribulose 5-phosphate <=> L-3,4-Dihydroxybutan-2-one 4-phosphate + Formate (R07281, EC 4.1.99.12). Catalysed by 3,4-dihydroxy 2-butanone 4-phosphate synthase / GTP cyclohydrolase II: ribB.
Aminoimidazole ribotide => 4-Amino-2-methyl-5-(phosphooxymethyl)pyrimidine. Aminoimidazole ribotide + S-Adenosyl-L-methionine <=> 4-Amino-2-methyl-5-(phosphooxymethyl)pyrimidine + 5'-Deoxyadenosine + L-Methionine + Formate + CO (R03472, EC 4.1.99.17). Catalysed by phosphomethylpyrimidine synthase: thiC (ACP2YP_30780).
Thiamin monophosphate => Thiamin diphosphate. ATP + Thiamin monophosphate <=> ADP + Thiamin diphosphate (R00617, EC 2.7.4.16). Catalysed by thiamine-monophosphate kinase: thiL (ACP2YP_22485).
4-Hydroxybenzoate + all-trans-Polyprenyl diphosphate => 4-Hydroxy-3-polyprenylbenzoate. all-trans-Polyprenyl diphosphate + 4-Hydroxybenzoate <=> 4-Hydroxy-3-polyprenylbenzoate + Diphosphate (R05000, EC 2.5.1.39). Catalysed by 4-hydroxybenzoate polyprenyltransferase: ubiA (ACP2YP_06250).
2-Polyprenyl-6-hydroxyphenol => 2-Polyprenyl-6-methoxyphenol. 2-Polyprenyl-6-hydroxyphenol + S-Adenosyl-L-methionine <=> 2-Polyprenyl-6-methoxyphenol + S-Adenosyl-L-homocysteine (R08769, EC 2.1.1.222). Catalysed by 2-polyprenyl-6-hydroxyphenyl methylase / 3-demethylubiquinone-9 3-methyltransferase: ubiG (ACP2YP_03055).
3-Demethylubiquinol => Ubiquinol. S-Adenosyl-L-methionine + 3-Demethylubiquinol <=> S-Adenosyl-L-homocysteine + Ubiquinol (R12657, EC 2.1.1.64). Catalysed by 2-polyprenyl-6-hydroxyphenyl methylase / 3-demethylubiquinone-9 3-methyltransferase: ubiG.
Coproporphyrin III => Fe-coproporphyrin III. Fe-coproporphyrin III + 2 H+ <=> Coproporphyrin III + Fe2+ (R11329, EC 4.99.1.9). Catalysed by protoporphyrin/coproporphyrin ferrochelatase: hemH.
L-Tryptophan => L-Formylkynurenine. L-Tryptophan + Oxygen <=> L-Formylkynurenine (R00678, EC 1.13.11.11). Catalysed by tryptophan 2,3-dioxygenase: kynA (ACP2YP_18310).
3-Hydroxy-L-kynurenine => 3-Hydroxyanthranilate. 3-Hydroxy-L-kynurenine + H2O <=> 3-Hydroxyanthranilate + L-Alanine (R02668, EC 3.7.1.3). Catalysed by kynureninase: kynU (ACP2YP_18315).
Quinolinate => Nicotinate D-ribonucleotide. Nicotinate D-ribonucleotide + Diphosphate + CO2 <=> Quinolinate + 5-Phospho-alpha-D-ribose 1-diphosphate (R03348, EC 2.4.2.19). Catalysed by nicotinate-nucleotide pyrophosphorylase (carboxylating): nadC (ACP2YP_10325).
Glycine => 5-Aminolevulinate. Succinyl-CoA + Glycine <=> 5-Aminolevulinate + CoA + CO2 (R00830, EC 2.3.1.37). Catalysed by 5-aminolevulinate synthase: hemA (ACP2YP_03945), hemA (ACP2YP_24900).
7,8-Dihydroneopterin => 6-(Hydroxymethyl)-7,8-dihydropterin. 7,8-Dihydroneopterin <=> Glycolaldehyde + 6-(Hydroxymethyl)-7,8-dihydropterin (R03504, EC 4.1.2.25). Catalysed by 7,8-dihydroneopterin aldolase/epimerase/oxygenase: folB (ACP2YP_13640).
6-(Hydroxymethyl)-7,8-dihydropterin => Dihydropteroate. 6-(Hydroxymethyl)-7,8-dihydropterin + 4-Aminobenzoate <=> Dihydropteroate + H2O (R03066, EC 2.5.1.15). Catalysed by dihydropteroate synthase: folP (ACP2YP_13645).
6-Hydroxymethyl-7,8-dihydropterin diphosphate => Dihydropteroate. 6-Hydroxymethyl-7,8-dihydropterin diphosphate + 4-Aminobenzoate <=> Diphosphate + Dihydropteroate (R03067, EC 2.5.1.15). Catalysed by dihydropteroate synthase: folP.
L-Gulonate => L-Gulono-1,4-lactone. L-Gulono-1,4-lactone + H2O <=> L-Gulonate (R02933, EC 3.1.1.17). Catalysed by gluconolactonase: ACP2YP_29640, ACP2YP_30985.
Pyridoxine phosphate => Pyridoxal phosphate. Pyridoxine phosphate + Oxygen <=> Hydrogen peroxide + Pyridoxal phosphate (R00278, EC 1.4.3.5). Catalysed by pyridoxamine 5'-phosphate oxidase: pdxH (ACP2YP_10770).
Pantetheine 4'-phosphate => Dephospho-CoA. ATP + Pantetheine 4'-phosphate <=> Diphosphate + Dephospho-CoA (R03035, EC 2.7.7.3). Catalysed by pantetheine-phosphate adenylyltransferase: coaD (ACP2YP_20955).
L-Glutamine => Carbamoyl phosphate. 2 ATP + L-Glutamine + HCO3- + H2O <=> 2 ADP + Orthophosphate + L-Glutamate + Carbamoyl phosphate (R00575, EC 6.3.5.5). Catalysed by carbamoyl-phosphate synthase large subunit: carB (ACP2YP_32365); carbamoyl-phosphate synthase small subunit: carA (ACP2YP_32335).
Orotate + 5-Phospho-alpha-D-ribose 1-diphosphate => Orotidine 5'-phosphate. Orotidine 5'-phosphate + Diphosphate <=> Orotate + 5-Phospho-alpha-D-ribose 1-diphosphate (R01870, EC 2.4.2.10). Catalysed by orotate phosphoribosyltransferase: pyrE (ACP2YP_37590).
Orotidine 5'-phosphate => UMP. Orotidine 5'-phosphate <=> UMP + CO2 (R00965, EC 4.1.1.23). Catalysed by orotidine-5'-phosphate decarboxylase: pyrF (ACP2YP_01145).
7,8-Diaminononanoate => Dethiobiotin. ATP + 7,8-Diaminononanoate + CO2 <=> ADP + Orthophosphate + Dethiobiotin (R03182, EC 6.3.3.3). Catalysed by dethiobiotin synthetase: bioD (ACP2YP_34650).
Dethiobiotin => Biotin. Dethiobiotin + Sulfur donor + 2 S-Adenosyl-L-methionine + 2 e- + 2 H+ <=> Biotin + 2 L-Methionine + 2 5'-Deoxyadenosine (R01078, EC 2.8.1.6). Catalysed by biotin synthase: bioB (ACP2YP_34665).
Iminoaspartate => Quinolinate. Quinolinate + 2 H2O + Orthophosphate <=> Iminoaspartate + Glycerone phosphate (R04292, EC 2.5.1.72). Catalysed by quinolinate synthase: nadA (ACP2YP_10335).
Pantothenate => D-4'-Phosphopantothenate. ATP + Pantothenate <=> ADP + D-4'-Phosphopantothenate (R03018, EC 2.7.1.33). Catalysed by type I pantothenate kinase: coaA (ACP2YP_01270).
GTP => (8S)-3',8-Cyclo-7,8-dihydroguanosine 5'-triphosphate. GTP + S-Adenosyl-L-methionine + Reduced acceptor <=> (8S)-3',8-Cyclo-7,8-dihydroguanosine 5'-triphosphate + 5'-Deoxyadenosine + L-Methionine + Acceptor (R09394, EC 4.1.99.22). Catalysed by GTP 3',8-cyclase: moaA (ACP2YP_16415).
(8S)-3',8-Cyclo-7,8-dihydroguanosine 5'-triphosphate => Precursor Z. (8S)-3',8-Cyclo-7,8-dihydroguanosine 5'-triphosphate + H2O <=> Precursor Z + Diphosphate (R11372, EC 4.6.1.17). Catalysed by cyclic pyranopterin monophosphate synthase: moaC (ACP2YP_21475).
Molybdopterin => Adenylated molybdopterin. ATP + Molybdopterin <=> Diphosphate + Adenylated molybdopterin (R09726, EC 2.7.7.75). Catalysed by molybdopterin adenylyltransferase: moaB (ACP2YP_10170).
3-Aminopropanal => beta-Alanine. 3-Aminopropanal + NAD+ + H2O <=> beta-Alanine + NADH + H+ (R00904, EC 1.2.1.3). Catalysed by aldehyde dehydrogenase (NAD+): ACP2YP_05825.
8-Amino-7-(carboxyamino)nonanoate => Dethiobiotin. 8-Amino-7-(carboxyamino)nonanoate + ATP <=> Dethiobiotin + ADP + Orthophosphate (R12934, EC 6.3.3.3). Catalysed by dethiobiotin synthetase: bioD.
12,18-Didecarboxysiroheme <=> Fe-coproporphyrin III (R12001). Catalysed by Fe-coproporphyrin III synthase: ACP2YP_33805.
gamma-L-Glutamyl-L-cysteine => Glutathione. ATP + gamma-L-Glutamyl-L-cysteine + Glycine <=> ADP + Orthophosphate + Glutathione (R00497, EC 6.3.2.3). Catalysed by glutathione synthase: gshB (ACP2YP_01220).
7,8-Dihydroneopterin 3'-triphosphate => 7,8-Dihydroneopterin. 7,8-Dihydroneopterin 3'-triphosphate + 3 H2O <=> 7,8-Dihydroneopterin + 3 Orthophosphate (R04620, EC 3.1.3.1). Catalysed by alkaline phosphatase D: ACP2YP_01885.
Chorismate => 4-Amino-4-deoxychorismate. Chorismate + L-Glutamine <=> 4-Amino-4-deoxychorismate + L-Glutamate (R01716, EC 2.6.1.85). Catalysed by para-aminobenzoate synthetase component I: pabB (ACP2YP_34685).
GTP => 7,8-Dihydroneopterin 3'-triphosphate. GTP + H2O <=> 7,8-Dihydroneopterin 3'-triphosphate + Formate (R00424, EC 3.5.4.16). Catalysed by GTP cyclohydrolase IA: folE (ACP2YP_25360), folE (ACP2YP_33375).
Enzyme N6-(dihydrolipoyl)lysine <=> Enzyme N6-(lipoyl)lysine. Enzyme N6-(dihydrolipoyl)lysine + NAD+ <=> Enzyme N6-(lipoyl)lysine + NADH + H+ (R07618, EC 1.8.1.4). Catalysed by dihydrolipoyl dehydrogenase: lpdA (ACP2YP_02305), lpdA (ACP2YP_21340).
Pyridoxal <=> Pyridoxal phosphate. ATP + Pyridoxal <=> ADP + Pyridoxal phosphate (R00174, EC 2.7.1.35). Catalysed by pyridoxine kinase: pdxY (ACP2YP_18645).
L-Methionine => S-Adenosyl-L-methionine. Orthophosphate + Diphosphate + S-Adenosyl-L-methionine <=> ATP + L-Methionine + H2O (R00177, EC 2.5.1.6). Catalysed by S-adenosylmethionine synthetase: metK (ACP2YP_27410).
Nicotinamide => Nicotinate. Nicotinamide + H2O <=> Nicotinate + Ammonia (R01268, EC 3.5.1.19). Catalysed by nicotinamidase/pyrazinamidase: pncA (ACP2YP_01175), pncA (ACP2YP_20225).
Nicotinate => Nicotinate D-ribonucleotide. Nicotinate D-ribonucleotide + Diphosphate + ADP + Orthophosphate <=> Nicotinate + 5-Phospho-alpha-D-ribose 1-diphosphate + ATP + H2O + H+ (R01724, EC 6.3.4.21). Catalysed by nicotinate phosphoribosyltransferase: pncB (ACP2YP_09165).
Cob(I)alamin => Cobamide coenzyme. ATP + Cob(I)alamin <=> Triphosphate + Cobamide coenzyme (R01492, EC 2.5.1.17). Catalysed by cob(I)alamin adenosyltransferase: cobO.
Pyridoxine <=> Pyridoxine phosphate. ATP + Pyridoxine <=> ADP + Pyridoxine phosphate (R01909, EC 2.7.1.35). Catalysed by pyridoxine kinase: pdxY.
Reduced FMN => Dimethylbenzimidazole. Reduced FMN + Oxygen <=> Dimethylbenzimidazole + D-Erythrose 4-phosphate + H2O (R09083, EC 1.13.11.79). Catalysed by 5,6-dimethylbenzimidazole synthase: bluB (ACP2YP_14935).

[Other genes on the map]
folK (ACP2YP_13635): 2-amino-4-hydroxy-6-hydroxymethyldihydropteridine diphosphokinase [K00950; EC 2.7.6.3]

[Modules complete in this genome]
Adenine ribonucleotide biosynthesis, IMP => ADP,ATP (M00049)
Pantothenate biosynthesis, valine/L-aspartate => pantothenate (M00119)
Coenzyme A biosynthesis, pantothenate => CoA (M00120)
Cobalamin biosynthesis, cobyrinate a,c-diamide => cobalamin (M00122)
Biotin biosynthesis, pimeloyl-ACP/CoA => biotin (M00123)
Lipoic acid biosynthesis, plants and bacteria, octanoyl-ACP => dihydrolipoyl-E2/H (M00881)
